A KEGG organism pathway
Organism: Bifidobacterium breve S27 (Prokaryotes > Bacteria > Actinomycetota > Bifidobacterium)
The steps and any description are KEGG's general ones. This genome's genes are matched to them by orthology.

Reactions:
- 1,4-Dihydroxy-2-naphthoate + all-trans-Polyprenyl diphosphate => Demethylmenaquinol. all-trans-Polyprenyl diphosphate + 1,4-Dihydroxy-2-naphthoate <=> Demethylmenaquinol + Diphosphate + CO2 (R10757, EC 2.5.1.74). Catalysed by 1,4-dihydroxy-2-naphthoate polyprenyltransferase: menA (BS27_1557).

The pathway described above: Ubiquinone and other terpenoid-quinone biosynthesis - Bifidobacterium breve S27
KEGG pathway bbrs00130
Class: Metabolism > Metabolism of cofactors and vitamins
